Cardiolipin Biosynthesis CL(a-15:0/i-17:0/20:0/20:0) (SMP0521022)

Organism: Mus musculus
Category: Metabolite Pathway / Metabolic

Summary:
Cardiolipin (CL) is an important component of the inner mitochondrial membrane where it constitutes about 20% of the total lipid composition. It is essential for the optimal function of numerous enzymes that are involved in mitochondrial energy metabolism (Wikipedia). Cardiolipin biosynthesis occurs mainly in the mitochondria, but there also exists an alternative synthesis route for CDP-diacylglycerol that takes place in the endoplasmic reticulum. This second route may supplement this pathway. All membrane-localized enzymes are coloured dark green in the image. First, dihydroxyacetone phosphate (or glycerone phosphate) from glycolysis is used by the cytosolic enzyme glycerol-3-phosphate dehydrogenase [NAD(+)] to synthesize sn-glycerol 3-phosphate. Second, the mitochondrial outer membrane enzyme glycerol-3-phosphate acyltransferase esterifies an acyl-group to the sn-1 position of sn-glycerol 3-phosphate to form 1-acyl-sn-glycerol 3-phosphate (lysophosphatidic acid or LPA). Third, the enzyme 1-acyl-sn-glycerol-3-phosphate acyltransferase converts LPA into phosphatidic acid (PA or 1,2-diacyl-sn-glycerol 3-phosphate) by esterifying an acyl-group to the sn-2 position of the glycerol backbone. PA is then transferred to the inner mitochondrial membrane to continue cardiolipin synthesis. Fourth, magnesium-dependent phosphatidate cytidylyltransferase catalyzes the conversion of PA into CDP-diacylglycerol. Fifth, CDP-diacylglycerol--glycerol-3-phosphate 3-phosphatidyltransferase synthesizes phosphatidylglycerophosphate (PGP). Sixth, phosphatidylglycerophosphatase and protein-tyrosine phosphatase dephosphorylates PGP to form phosphatidylglycerol (PG). Last, cardiolipin synthase catalyzes the synthesis of cardiolipin by transferring a phosphatidyl group from a second CDP-diacylglycerol to PG. It requires a divalent metal cation cofactor.

Reactions among these elements:
1. Dihydroxyacetone phosphate + NADH => Glycerol 3-phosphate + NAD; enzyme: Glycerol-3-phosphate dehydrogenase [NAD(+)], cytoplasmic (Gpd1)

Proteins:
Glycerol-3-phosphate dehydrogenase [NAD(+)], cytoplasmic (Gpd1, P13707); Glycerol-3-phosphate dehydrogenase [NAD(+)], cytoplasmic (Gpd1, Q5DTS5); 1-Acyl-sn-glycerol-3-phosphate acyltransferase epsilon (Agpat5, Q9D1E8); 1-acyl-sn-glycerol-3-phosphate acyltransferase epsilon (Agpat5, Q8CGN6); Phosphatidate cytidylyltransferase 2 (Cds2, Q99L43); Phosphatidate cytidylyltransferase 2 (Cds2, Q6NSU1); CDP-diacylglycerol--glycerol-3-phosphate 3-phosphatidyltransferase, mitochondrial (Pgs1, Q8BHF7); CDP-diacylglycerol--glycerol-3-phosphate 3-phosphatidyltransferase, mitochondrial (Pgs1, Q8R4R7); Phosphatidylglycerophosphatase and protein-tyrosine phosphatase 1 (Ptpmt1, Q66GT5); Phosphatidylglycerophosphatase and protein-tyrosine phosphatase 1 (Ptpmt1, Q9D622); Glycerol-3-phosphate acyltransferase; Cardiolipin synthase

Genes in the diagram:
Gpam, Crls1

Metabolites:
Anteisopentadecanoyl-CoA; CDP-DG(20:0/20:0); CDP-DG(a-15:0/i-17:0); Coenzyme A; Cytidine monophosphate; Cytidine triphosphate; Dihydroxyacetone phosphate; Glycerol 3-phosphate; Hydrogen Ion; Isoheptadecanoyl-CoA; NAD; NADH; PG(16:0/16:0); Phosphate; Pyrophosphate; Water

References:
PMID 3027100, PMID 3755721, PMID 3015943, PMID 1721057, PMID 16682971, PMID 16141072